# Bacterial chemotaxis - Sinorhizobium meliloti 2011
KEGG pathway smel02030
Organism: Sinorhizobium meliloti 2011 (Prokaryotes > Bacteria > Alphaproteobacteria > Sinorhizobium)
The steps and any description are KEGG's general ones. This genome's genes are matched to them by orthology.
Class: Cellular Processes > Cell motility

Chemotaxis is the process by which cells sense chemical gradients in their environment and then move towards more favorable conditions. In chemotaxis, events at the receptors control autophosphorylation of the CheA histidine kinase, and the phosphohistidine is the substrate for the response regulator CheY, which catalyzes the transfer of the phosphoryl group to a conserved aspartate. The resulting CheY-P can interact with the switch mechanism in the motor. This interaction causes a change in behavior, such as in direction or speed of rotation of flagella.

Interactions and regulation (reference wiring, genes placed by orthology):
cheA/SM2011_a1558 [cheA] activates cheY1/cheY2/SM2011_c00653 [cheY] and cheB1 group (cheB1, cheB2, SM2011_b20514 [cheB], SM2011_b20515 [cheBR]) by phosphorylation.
cheB1 group activates and inhibits icpA group (icpA, mcpZ, mcpX, mcpT, mcpU, mcpS, mcpV, mcpW, mcpY) by demethylation.
icpA group activates the complex of cheW1 group (cheW1, cheW2, cheW3, SM2011_a1554 [cheW]) + cheA/SM2011_a1558 [cheA].
cheY1/cheY2/SM2011_c00653 [cheY] acts indirectly on the complex of fliN + fliM + fliG.
The complex of fliN + fliM + fliG acts indirectly on the complex of motA + motB/SM2011_c03992 [motB].
cheD activates icpA group.
cheR/SM2011_a1552 [cheR]/SM2011_b20515 [cheBR] activates and inhibits icpA group by methylation.
SM2011_c03005 [cheX] inhibits cheY1/cheY2/SM2011_c00653 [cheY] by dephosphorylation.
fliN inhibits cheY1/cheY2/SM2011_c00653 [cheY] by dephosphorylation.
D-Ribose activates SM2011_b20018 [rbsB] group (SM2011_b20018 [rbsB], SM2011_a0203 [rbsB], SM2011_a1427 [rbsB], SM2011_b20931 [rbsB], SM2011_c03813 [rbsB], SM2011_c02033 [rbsB], SM2011_c02021 [rbsB], SM2011_a2000 [rbsB], SM2011_b21421 [rbsB], SM2011_b20856 [rbsB], SM2011_b20720 [rbsB], SM2011_c02774 [rbsB], SM2011_b20671 [rbsB], SM2011_b20504 [rbsB], SM2011_b21377 [rbsB], SM2011_a0273 [rbsB], SM2011_c02338 [rbsB]).
Dipeptide activates dppA1.

Genes:
icpA (SM2011_c03004): IcpA/McpE internal chemotaxis protein [K03406]
mcpZ (SM2011_c00765): putative methyl-accepting chemotaxis protein [K03406]
mcpX (SM2011_c01104): putative chemoreceptor (methyl-accepting chemotaxis) transmembrane protein [K03406]
mcpT (SM2011_c01719): putative chemoreceptor (methyl-accepting chemotaxis) transmembrane protein [K03406]
mcpU (SM2011_c00975): putative chemoreceptor (methyl-accepting chemotaxis) transmembrane protein [K03406]
mcpS (SM2011_a1556): Methyl-accepting chemotaxis protein [K03406]
mcpV (SM2011_c04227): putative chemoreceptor (methyl-accepting chemotaxis) transmembrane protein [K03406]
mcpW (SM2011_c01469): putative methyl accepting chemotaxis transmembrane protein [K03406]
mcpY (SM2011_c03087): Chemoreceptor (methyl-accepting chemotaxis protein) [K03406]
SM2011_b20018: putative sugar ABC transporter,ATP-binding protein [K10439]
SM2011_a0203: ABC transporter,periplasmic solute-binding protein,likely transports galactose and,to a lesser extent,L-arabinose,glucose,D-arabinose,L-fucose and D-fucose [K10439]
SM2011_a1427: ABC transporter,periplasmic solute-binding protein,involved in transport of sugar phosphates (glucose-6-phosphate and glycerol-3-phosphate) [K10439]
SM2011_b20931: Putative galactoside ABC transporter,periplasmic solute-binding protein [K10439]
SM2011_c03813: Putative periplasmic binding ABC transporter [K10439]
SM2011_c02033: Sugar-binding periplasmic protein precursor [K10439]
SM2011_c02021: Putative organic acid ABC transporter,periplasmic solute-binding component [K10439]
SM2011_a2000: ABC transporter,periplasmic solute-binding protein [K10439]
SM2011_b21421: ABC transporter,periplasmic solute-binding protein [K10439]
SM2011_b20856: Putative deoxyribose ABC transporter,periplasmic solute-binding protein [K10439]
SM2011_b20720: Putative sugar uptake ABC transporter periplasmic solute-binding protein precursor [K10439]
SM2011_c02774: Putative D-fucose,pyruvic acid or L-fucose ABC transporter,periplasmic substrate-binding component [K10439]
SM2011_b20671: Putative sugar uptake ABC transporter periplasmic solute-binding protein precursor [K10439]
SM2011_b20504: Putative ABC transporter periplasmic sugar-binding protein [K10439]
SM2011_b21377: Putative polyols and C6 monosaccharide ABC transporter,periplasmic solute-binding protein [K10439]
SM2011_a0273: ABC transporter,periplasmic solute-binding protein [K10439]
SM2011_c02338: Sugar-binding periplasmic protein precursor [K10439]
dppA1 (SM2011_c00786): Oligopeptide ABC transporter,periplasmic solute-binding component [K12368]
cheA (SM2011_c03007): Chemotaxis protein (sensory transduction histidine kinase) [K03407; EC 2.7.13.3]
SM2011_a1558: Sensor histidine kinase [K03407; EC 2.7.13.3]
cheW1 (SM2011_c03008): Chemotaxis protein [K03408]
cheW2 (SM2011_c01468): putative chemotaxis protein [K03408]
cheW3 (SM2011_c03090): Putative chemotaxis protein [K03408]
SM2011_a1554: Putative chemotaxis protein [K03408]
cheY1 (SM2011_c03006): Chemotaxis regulator protein [K03413]
cheY2 (SM2011_c03011): Response regulator consisting of a CheY-like receiver domain and a winged-helix DNA-binding domain protein [K03413]
SM2011_c00653: Putative 2-component receiver domain protein [K03413]
SM2011_c03005: hypothetical protein [K03409]
cheB1 (SM2011_c03010): Chemotaxis response regulator protein-glutamate methylesterase [K03412; EC 3.1.1.61, 3.5.1.44]
SM2011_b20514: Protein-glutamate methylesterase [K03412; EC 3.1.1.61, 3.5.1.44]
cheB2 (SM2011_a1561): Chemotaxis response regulator protein-glutamate methylesterase [K03412; EC 3.1.1.61, 3.5.1.44]
SM2011_b20515: Putative methyltransferase [K13924; EC 2.1.1.80, 3.1.1.61]
cheD (SM2011_c03012): putative chemotaxis protein [K03411; EC 3.5.1.44]
cheR (SM2011_c03009): Chemotaxis protein methyltransferase [K00575; EC 2.1.1.80]
SM2011_a1552: MCP methyltransferase,CheR-type [K00575; EC 2.1.1.80]
fliG (SM2011_c03019): Flagellar motor switch protein [K02410]
fliM (SM2011_c03021): Flagellar motor switch transmembrane protein [K02416]
fliN (SM2011_c03020): Flagellar motor switch protein [K02417]
motA (SM2011_c03022): Chemotaxis (motility protein A) transmembrane [K02556]
motB (SM2011_c03042): Chemotaxis (motility protein B) transmembrane [K02557]
SM2011_c03992: Hypothetical protein signal peptide [K02557]

Compounds on the reference map, across all species:
L-Aspartate; Dipeptide; D-Ribose; D-Galactose; Maltose; Serine

Related pathways:
Flagellar assembly
